Steroid biosynthesis in Yarrowia lipolytica CLIB122
Subsystem of iYali4_corr (SysBioChalmers/Yarrowia_Multifactor), a genome-scale metabolic model of Yarrowia lipolytica CLIB122. It holds 41 reactions and 18 genes.

reaction | equation | compartment | EC | gene rule | PMID
126: acyl-CoA:sterol acyltransferase (oleoyl-CoA:episterol), ER membrane | oleoyl-CoA[em] + episterol[em] <=> coenzyme A[em] + episteryl oleate[em] | several | - | YALI0F06578g | -
127: acyl-CoA:sterol acyltransferase (oleoyl-CoA:ergosterol), ER membrane | oleoyl-CoA[em] + ergosterol[em] <=> coenzyme A[em] + ergosteryl oleate[em] | several | - | YALI0F06578g | -
128: acyl-CoA:sterol acyltransferase (oleoyl-CoA:fecosterol), ER membrane | oleoyl-CoA[em] + fecosterol[em] <=> coenzyme A[em] + fecosteryl oleate[em] | several | - | YALI0F06578g | -
129: acyl-CoA:sterol acyltransferase (oleoyl-CoA:lanosterol), ER membrane | oleoyl-CoA[em] + lanosterol[em] <=> coenzyme A[em] + lanosteryl oleate[em] | several | - | YALI0F06578g | -
130: acyl-CoA:sterol acyltransferase (oleoyl-CoA:zymosterol), ER membrane | oleoyl-CoA[em] + zymosterol[em] <=> coenzyme A[em] + zymosteryl oleate[em] | several | - | YALI0F06578g | -
131: acyl-CoA:sterol acyltransferase (palmitoleoyl-CoA:episterol), ER membrane | episterol[em] + palmitoleoyl-CoA[em] <=> coenzyme A[em] + episteryl palmitoleate[em] | several | - | YALI0F06578g | -
132: acyl-CoA:sterol acyltransferase (palmitoleoyl-CoA:ergosterol), ER membrane | ergosterol[em] + palmitoleoyl-CoA[em] <=> coenzyme A[em] + ergosteryl palmitoleate[em] | several | - | YALI0F06578g | -
133: acyl-CoA:sterol acyltransferase (palmitoleoyl-CoA:fecosterol), ER membrane | fecosterol[em] + palmitoleoyl-CoA[em] <=> coenzyme A[em] + fecosteryl palmitoleate[em] | several | - | YALI0F06578g | -
134: acyl-CoA:sterol acyltransferase (palmitoleoyl-CoA:lanosterol), ER membrane | lanosterol[em] + palmitoleoyl-CoA[em] <=> coenzyme A[em] + lanosteryl palmitoleate[em] | several | - | YALI0F06578g | -
135: acyl-CoA:sterol acyltransferase (palmitoleoyl-CoA:zymosterol), ER membrane | zymosterol[em] + palmitoleoyl-CoA[em] <=> coenzyme A[em] + zymosteryl palmitoleate[em] | several | - | YALI0F06578g | -
244: C-s24 sterol reductase | H+_p+1[er] + NADPH[er] + ergosta-5,7,22,24(28)-tetraen-3beta-ol[er] => NADP(+)[er] + ergosterol[er] | several | - | YALI0D19206g | -
698: lanosterol synthase | (S)-2,3-epoxysqualene[cy] => lanosterol[cy] | several | - | YALI0F04378g | -
317: cytochrome P450 lanosterol 14-alpha-demethylase (NADP) | 2 H+_p+1[cy] + 3 NADPH[cy] + 3 oxygen[cy] + lanosterol[cy] => 4 H2O[cy] + formate[cy] + 3 NADP(+)[cy] + 4,4-dimethyl-5alpha-cholesta-8,14,24-trien-3beta-ol[cy] | several | - | YALI0D04422g and YALI0B05126g | -
231: C-14 sterol reductase | H+_p+1[cy] + NADPH[cy] + 4,4-dimethyl-5alpha-cholesta-8,14,24-trien-3beta-ol[cy] => NADP(+)[cy] + 14-demethyllanosterol[cy] | several | - | YALI0B23298g | -
241: C-4 sterol methyl oxidase (4,4-dimethylzymosterol) | 3 H+_p+1[cy] + 3 NADPH[cy] + 3 oxygen[cy] + 14-demethyllanosterol[cy] => 4 H2O[cy] + 3 NADP(+)[cy] + 4beta-methylzymosterol-4alpha-carboxylic acid[cy] | several | - | YALI0F11297g | -
235: C-3 sterol dehydrogenase (4-methylzymosterol) | NADP(+)[cy] + 4beta-methylzymosterol-4alpha-carboxylic acid[cy] => H+_p+1[cy] + NADPH[cy] + carbon dioxide[cy] + 3-dehydro-4-methylzymosterol[cy] | several | - | YALI0C22165g | -
233: C-22 sterol desaturase (NADP) | H+_p+1[cy] + NADPH[cy] + oxygen[cy] + ergosta-5,7,24(28)-trien-3beta-ol[cy] => 2 H2O[cy] + NADP(+)[cy] + ergosta-5,7,22,24(28)-tetraen-3beta-ol[cy] | several | - | YALI0A18062g | -
234: C-3 sterol dehydrogenase | NADP(+)[cy] + zymosterol intermediate 1c[cy] => H+_p+1[cy] + NADPH[cy] + carbon dioxide[cy] + zymosterol intermediate 2[cy] | several | - | YALI0C22165g | -
236: C-3 sterol keto reductase (4-methylzymosterol) | H+_p+1[cy] + NADPH[cy] + 3-dehydro-4-methylzymosterol[cy] => NADP(+)[cy] + 4alpha-methylzymosterol[cy] | several | - | YALI0B17644g | -
238: C-4 methyl sterol oxidase | H+_p+1[cy] + NADPH[cy] + oxygen[cy] + 4alpha-methylzymosterol[cy] => H2O[cy] + NADP(+)[cy] + zymosterol intermediate 1a[cy] | several | - | YALI0F11297g | -
239: C-4 methyl sterol oxidase | H+_p+1[cy] + NADPH[cy] + oxygen[cy] + zymosterol intermediate 1a[cy] => 2 H2O[cy] + NADP(+)[cy] + zymosterol intermediate 1b[cy] | several | - | YALI0F11297g | -
240: C-4 methyl sterol oxidase | H+_p+1[cy] + NADPH[cy] + oxygen[cy] + zymosterol intermediate 1b[cy] => H2O[cy] + NADP(+)[cy] + zymosterol intermediate 1c[cy] | several | - | YALI0F11297g | -
237: C-3 sterol keto reductase (zymosterol) | H+_p+1[cy] + NADPH[cy] + zymosterol intermediate 2[cy] => NADP(+)[cy] + zymosterol[cy] | several | - | YALI0B17644g | -
986: S-adenosyl-methionine delta-24-sterol-c-methyltransferase | S-adenosyl-L-methionine[cy] + zymosterol[cy] => H+_p+1[cy] + S-adenosyl-L-homocysteine[cy] + fecosterol[cy] | several | - | YALI0F08701g | -
242: C-5 sterol desaturase | H+_p+1[cy] + NADPH[cy] + oxygen[cy] + episterol[cy] => 2 H2O[cy] + NADP(+)[cy] + ergosta-5,7,24(28)-trien-3beta-ol[cy] | several | - | YALI0D20878g | -
1012: squalene synthase | H+_p+1[cy] + NADPH[cy] + 2 farnesyl diphosphate[cy] => NADP(+)[cy] + 2 diphosphate[cy] + squalene[cy] | several | - | YALI0A10076g | -
243: C-8 sterol isomerase | fecosterol[cy] => episterol[cy] | several | - | YALI0B17204g or YALI0E32065g | -
1010: squalene epoxidase (NAD) | H+_p+1[er] + oxygen[er] + NADH[er] + squalene[er] => H2O[er] + (S)-2,3-epoxysqualene[er] + NAD[er] | several | - | YALI0E15730g | - Closed in the default model.
1011: squalene epoxidase (NADP) | H+_p+1[er] + NADPH[er] + oxygen[er] + squalene[er] => NADP(+)[er] + H2O[er] + (S)-2,3-epoxysqualene[er] | several | - | YALI0E15730g | -
3252: ergosteryl ester hydrolase (16:1), lipid particle | ergosteryl palmitoleate[lp] + H2O[lp] => ergosterol[lp] + H+_p+1[lp] + palmitoleate[lp] | several | - | YALI0E32035g or YALI0E00528g | -
3253: ergosteryl ester hydrolase (18:1), lipid particle | H2O[lp] + ergosteryl oleate[lp] => ergosterol[lp] + H+_p+1[lp] + oleate[lp] | several | - | YALI0E32035g or YALI0E00528g | -
3254: episteryl ester hydrolase (16:1), lipid particle | H2O[lp] + episteryl palmitoleate[lp] => H+_p+1[lp] + palmitoleate[lp] + episterol[lp] | several | - | YALI0E00528g | -
3255: episteryl ester hydrolase (18:1), lipid particle | H2O[lp] + episteryl oleate[lp] => H+_p+1[lp] + oleate[lp] + episterol[lp] | several | - | YALI0E00528g | -
3256: fecosteryl ester hydrolase (16:1), lipid particle | H2O[lp] + fecosteryl palmitoleate[lp] => H+_p+1[lp] + palmitoleate[lp] + fecosterol[lp] | several | - | YALI0E00528g | -
3257: fecosteryl ester hydrolase (18:1), lipid particle | H2O[lp] + fecosteryl oleate[lp] => H+_p+1[lp] + oleate[lp] + fecosterol[lp] | several | - | YALI0E00528g | -
3258: lanosteryl ester hydrolase (16:1), lipid particle | H2O[lp] + lanosteryl palmitoleate[lp] => H+_p+1[lp] + palmitoleate[lp] + lanosterol[lp] | several | - | YALI0E00528g | -
3259: lanosteryl ester hydrolase (18:1), lipid particle | H2O[lp] + lanosteryl oleate[lp] => H+_p+1[lp] + oleate[lp] + lanosterol[lp] | several | - | YALI0E00528g | -
3260: zymosteryl ester hydrolase (16:1), lipid particle | H2O[lp] + zymosteryl palmitoleate[lp] => H+_p+1[lp] + palmitoleate[lp] + zymosterol[lp] | several | - | YALI0E00528g | -
3261: zymosteryl ester hydrolase (18:1), lipid particle | H2O[lp] + zymosteryl oleate[lp] => H+_p+1[lp] + oleate[lp] + zymosterol[lp] | several | - | YALI0E00528g | -
3262: zymosteryl ester hydrolase (16:1), cell envelope | H2O[en] + zymosteryl palmitoleate[en] => H+_p+1[en] + zymosterol[en] + palmitoleate[en] | several | - | YALI0E00528g | -
3263: zymosteryl ester hydrolase (18:1), cell envelope | H2O[en] + zymosteryl oleate[en] => H+_p+1[en] + zymosterol[en] + oleate[en] | several | - | YALI0E00528g | -